Organism: Drosophila melanogaster

Reactions catalysed
PG(14:0/18:1(11Z)) + CDP-DG(18:1(11Z)/18:1(11Z)) => CL(14:0/18:1(11Z)/18:1(11Z)/18:1(11Z)) + Cytidine monophosphate
PG(14:0/18:1(11Z)) + CDP-DG(18:1(11Z)/18:2(9Z,12Z)) => CL(14:0/18:1(11Z)/18:1(11Z)/18:2(9Z,12Z)) + Cytidine monophosphate
PG(14:0/18:1(11Z)) + CDP-DG(18:1(11Z)/18:3(9Z,12Z,15Z)) => CL(14:0/18:1(11Z)/18:1(11Z)/18:3(9Z,12Z,15Z)) + Cytidine monophosphate
PG(14:0/18:1(11Z)) + CDP-DG(18:1(11Z)/20:0) => CL(14:0/18:1(11Z)/18:1(11Z)/20:0) + Cytidine monophosphate
PG(14:0/18:1(11Z)) + CDP-DG(18:1(11Z)/20:1(11Z)) => CL(14:0/18:1(11Z)/18:1(11Z)/20:1(11Z)) + Cytidine monophosphate
PG(14:0/18:1(11Z)) + CDP-DG(18:1(11Z)/20:4(5Z,8Z,11Z,14Z)) => CL(14:0/18:1(11Z)/18:1(11Z)/20:4(5Z,8Z,11Z,14Z)) + Cytidine monophosphate
PG(14:0/18:1(11Z)) + CDP-DG(18:1(11Z)/20:4(8Z,11Z,14Z,17Z)) => CL(14:0/18:1(11Z)/18:1(11Z)/20:4(8Z,11Z,14Z,17Z)) + Cytidine monophosphate
PG(14:0/18:1(11Z)) + CDP-DG(18:1(11Z)/22:0) => CL(14:0/18:1(11Z)/18:1(11Z)/22:0) + Cytidine monophosphate
PG(14:0/18:1(11Z)) + CDP-DG(18:1(11Z)/22:1(13Z)) => CL(14:0/18:1(11Z)/18:1(11Z)/22:1(13Z)) + Cytidine monophosphate
PG(14:0/18:1(11Z)) + CDP-DG(18:2(9Z,12Z)/18:2(9Z,12Z)) => CL(14:0/18:1(11Z)/18:2(9Z,12Z)/18:2(9Z,12Z)) + Cytidine monophosphate
PG(14:0/18:1(11Z)) + CDP-DG(18:2(9Z,12Z)/18:3(9Z,12Z,15Z)) => CL(14:0/18:1(11Z)/18:2(9Z,12Z)/18:3(9Z,12Z,15Z)) + Cytidine monophosphate
PG(14:0/18:1(11Z)) + CDP-DG(18:2(9Z,12Z)/20:0) => CL(14:0/18:1(11Z)/18:2(9Z,12Z)/20:0) + Cytidine monophosphate
PG(14:0/18:1(11Z)) + CDP-DG(18:2(9Z,12Z)/20:1(11Z)) => CL(14:0/18:1(11Z)/18:2(9Z,12Z)/20:1(11Z)) + Cytidine monophosphate
PG(14:0/18:1(11Z)) + CDP-DG(18:2(9Z,12Z)/20:4(5Z,8Z,11Z,14Z)) => CL(14:0/18:1(11Z)/18:2(9Z,12Z)/20:4(5Z,8Z,11Z,14Z)) + Cytidine monophosphate
PG(14:0/18:1(11Z)) + CDP-DG(18:2(9Z,12Z)/20:4(8Z,11Z,14Z,17Z)) => CL(14:0/18:1(11Z)/18:2(9Z,12Z)/20:4(8Z,11Z,14Z,17Z)) + Cytidine monophosphate
PG(14:0/18:1(11Z)) + CDP-DG(18:2(9Z,12Z)/22:0) => CL(14:0/18:1(11Z)/18:2(9Z,12Z)/22:0) + Cytidine monophosphate
PG(14:0/18:1(11Z)) + CDP-DG(18:2(9Z,12Z)/22:1(13Z)) => CL(14:0/18:1(11Z)/18:2(9Z,12Z)/22:1(13Z)) + Cytidine monophosphate
PG(14:0/18:1(11Z)) + CDP-DG(18:3(9Z,12Z,15Z)/18:3(9Z,12Z,15Z)) => CL(14:0/18:1(11Z)/18:3(9Z,12Z,15Z)/18:3(9Z,12Z,15Z)) + Cytidine monophosphate
PG(14:0/18:1(11Z)) + CDP-DG(18:3(9Z,12Z,15Z)/20:0) => CL(14:0/18:1(11Z)/18:3(9Z,12Z,15Z)/20:0) + Cytidine monophosphate
PG(14:0/18:1(11Z)) + CDP-DG(18:3(9Z,12Z,15Z)/20:1(11Z)) => CL(14:0/18:1(11Z)/18:3(9Z,12Z,15Z)/20:1(11Z)) + Cytidine monophosphate
PG(14:0/18:1(11Z)) + CDP-DG(18:3(9Z,12Z,15Z)/20:4(5Z,8Z,11Z,14Z)) => CL(14:0/18:1(11Z)/18:3(9Z,12Z,15Z)/20:4(5Z,8Z,11Z,14Z)) + Cytidine monophosphate
PG(14:0/18:1(11Z)) + CDP-DG(18:3(9Z,12Z,15Z)/20:4(8Z,11Z,14Z,17Z)) => CL(14:0/18:1(11Z)/18:3(9Z,12Z,15Z)/20:4(8Z,11Z,14Z,17Z)) + Cytidine monophosphate
PG(14:0/18:1(11Z)) + CDP-DG(18:3(9Z,12Z,15Z)/22:0) => CL(14:0/18:1(11Z)/18:3(9Z,12Z,15Z)/22:0) + Cytidine monophosphate
PG(14:0/18:1(11Z)) + CDP-DG(18:3(9Z,12Z,15Z)/22:1(13Z)) => CL(14:0/18:1(11Z)/18:3(9Z,12Z,15Z)/22:1(13Z)) + Cytidine monophosphate
PG(14:0/18:1(11Z)) + CDP-DG(20:0/20:0) => CL(14:0/18:1(11Z)/20:0/20:0) + Cytidine monophosphate
PG(14:0/18:1(11Z)) + CDP-DG(20:0/20:1(11Z)) => CL(14:0/18:1(11Z)/20:0/20:1(11Z)) + Cytidine monophosphate
PG(14:0/18:1(11Z)) + CDP-DG(20:0/20:4(5Z,8Z,11Z,14Z)) => CL(14:0/18:1(11Z)/20:0/20:4(5Z,8Z,11Z,14Z)) + Cytidine monophosphate
PG(14:0/18:1(11Z)) + CDP-DG(20:0/20:4(8Z,11Z,14Z,17Z)) => CL(14:0/18:1(11Z)/20:0/20:4(8Z,11Z,14Z,17Z)) + Cytidine monophosphate
PG(14:0/18:1(11Z)) + CDP-DG(20:0/22:0) => CL(14:0/18:1(11Z)/20:0/22:0) + Cytidine monophosphate
PG(14:0/18:1(11Z)) + CDP-DG(20:0/22:1(13Z)) => CL(14:0/18:1(11Z)/20:0/22:1(13Z)) + Cytidine monophosphate
PG(14:0/18:1(11Z)) + CDP-DG(20:1(11Z)/20:1(11Z)) => CL(14:0/18:1(11Z)/20:1(11Z)/20:1(11Z)) + Cytidine monophosphate
PG(14:0/18:1(11Z)) + CDP-DG(20:1(11Z)/20:4(5Z,8Z,11Z,14Z)) => CL(14:0/18:1(11Z)/20:1(11Z)/20:4(5Z,8Z,11Z,14Z)) + Cytidine monophosphate
PG(14:0/18:1(11Z)) + CDP-DG(20:1(11Z)/20:4(8Z,11Z,14Z,17Z)) => CL(14:0/18:1(11Z)/20:1(11Z)/20:4(8Z,11Z,14Z,17Z)) + Cytidine monophosphate
PG(14:0/18:1(11Z)) + CDP-DG(20:1(11Z)/22:0) => CL(14:0/18:1(11Z)/20:1(11Z)/22:0) + Cytidine monophosphate
PG(14:0/18:1(11Z)) + CDP-DG(20:1(11Z)/22:1(13Z)) => CL(14:0/18:1(11Z)/20:1(11Z)/22:1(13Z)) + Cytidine monophosphate
PG(14:0/18:1(11Z)) + CDP-DG(20:4(5Z,8Z,11Z,14Z)/20:4(5Z,8Z,11Z,14Z)) => CL(14:0/18:1(11Z)/20:4(5Z,8Z,11Z,14Z)/20:4(5Z,8Z,11Z,14Z)) + Cytidine monophosphate
PG(14:0/18:1(11Z)) + CDP-DG(20:4(5Z,8Z,11Z,14Z)/20:4(8Z,11Z,14Z,17Z)) => CL(14:0/18:1(11Z)/20:4(5Z,8Z,11Z,14Z)/20:4(8Z,11Z,14Z,17Z)) + Cytidine monophosphate
PG(14:0/18:1(11Z)) + CDP-DG(20:4(5Z,8Z,11Z,14Z)/22:0) => CL(14:0/18:1(11Z)/20:4(5Z,8Z,11Z,14Z)/22:0) + Cytidine monophosphate
PG(14:0/18:1(11Z)) + CDP-DG(20:4(5Z,8Z,11Z,14Z)/22:1(13Z)) => CL(14:0/18:1(11Z)/20:4(5Z,8Z,11Z,14Z)/22:1(13Z)) + Cytidine monophosphate
PG(14:0/18:1(11Z)) + CDP-DG(20:4(8Z,11Z,14Z,17Z)/20:4(8Z,11Z,14Z,17Z)) => CL(14:0/18:1(11Z)/20:4(8Z,11Z,14Z,17Z)/20:4(8Z,11Z,14Z,17Z)) + Cytidine monophosphate
PG(14:0/18:1(11Z)) + CDP-DG(20:4(8Z,11Z,14Z,17Z)/22:0) => CL(14:0/18:1(11Z)/20:4(8Z,11Z,14Z,17Z)/22:0) + Cytidine monophosphate
PG(14:0/18:1(11Z)) + CDP-DG(20:4(8Z,11Z,14Z,17Z)/22:1(13Z)) => CL(14:0/18:1(11Z)/20:4(8Z,11Z,14Z,17Z)/22:1(13Z)) + Cytidine monophosphate
PG(14:0/18:1(11Z)) + CDP-DG(22:0/22:0) => CL(14:0/18:1(11Z)/22:0/22:0) + Cytidine monophosphate
PG(14:0/18:1(11Z)) + CDP-DG(22:0/22:1(13Z)) => CL(14:0/18:1(11Z)/22:0/22:1(13Z)) + Cytidine monophosphate
PG(14:0/18:1(11Z)) + CDP-DG(22:1(13Z)/22:1(13Z)) => CL(14:0/18:1(11Z)/22:1(13Z)/22:1(13Z)) + Cytidine monophosphate
PG(14:0/18:2(9Z,12Z)) + CDP-DG(18:2(9Z,12Z)/18:2(9Z,12Z)) => CL(14:0/18:2(9Z,12Z)/18:2(9Z,12Z)/18:2(9Z,12Z)) + Cytidine monophosphate
PG(14:0/18:2(9Z,12Z)) + CDP-DG(18:2(9Z,12Z)/18:3(9Z,12Z,15Z)) => CL(14:0/18:2(9Z,12Z)/18:2(9Z,12Z)/18:3(9Z,12Z,15Z)) + Cytidine monophosphate
PG(14:0/18:2(9Z,12Z)) + CDP-DG(18:2(9Z,12Z)/20:0) => CL(14:0/18:2(9Z,12Z)/18:2(9Z,12Z)/20:0) + Cytidine monophosphate
PG(14:0/18:2(9Z,12Z)) + CDP-DG(18:2(9Z,12Z)/20:1(11Z)) => CL(14:0/18:2(9Z,12Z)/18:2(9Z,12Z)/20:1(11Z)) + Cytidine monophosphate
PG(14:0/18:2(9Z,12Z)) + CDP-DG(18:2(9Z,12Z)/20:4(5Z,8Z,11Z,14Z)) => CL(14:0/18:2(9Z,12Z)/18:2(9Z,12Z)/20:4(5Z,8Z,11Z,14Z)) + Cytidine monophosphate
PG(14:0/18:2(9Z,12Z)) + CDP-DG(18:2(9Z,12Z)/20:4(8Z,11Z,14Z,17Z)) => CL(14:0/18:2(9Z,12Z)/18:2(9Z,12Z)/20:4(8Z,11Z,14Z,17Z)) + Cytidine monophosphate
PG(14:0/18:2(9Z,12Z)) + CDP-DG(18:2(9Z,12Z)/22:0) => CL(14:0/18:2(9Z,12Z)/18:2(9Z,12Z)/22:0) + Cytidine monophosphate
PG(14:0/18:2(9Z,12Z)) + CDP-DG(18:2(9Z,12Z)/22:1(13Z)) => CL(14:0/18:2(9Z,12Z)/18:2(9Z,12Z)/22:1(13Z)) + Cytidine monophosphate
PG(14:0/18:2(9Z,12Z)) + CDP-DG(18:3(9Z,12Z,15Z)/18:3(9Z,12Z,15Z)) => CL(14:0/18:2(9Z,12Z)/18:3(9Z,12Z,15Z)/18:3(9Z,12Z,15Z)) + Cytidine monophosphate
PG(14:0/18:2(9Z,12Z)) + CDP-DG(18:3(9Z,12Z,15Z)/20:0) => CL(14:0/18:2(9Z,12Z)/18:3(9Z,12Z,15Z)/20:0) + Cytidine monophosphate
PG(14:0/18:2(9Z,12Z)) + CDP-DG(18:3(9Z,12Z,15Z)/20:1(11Z)) => CL(14:0/18:2(9Z,12Z)/18:3(9Z,12Z,15Z)/20:1(11Z)) + Cytidine monophosphate
PG(14:0/18:2(9Z,12Z)) + CDP-DG(18:3(9Z,12Z,15Z)/20:4(5Z,8Z,11Z,14Z)) => CL(14:0/18:2(9Z,12Z)/18:3(9Z,12Z,15Z)/20:4(5Z,8Z,11Z,14Z)) + Cytidine monophosphate
PG(14:0/18:2(9Z,12Z)) + CDP-DG(18:3(9Z,12Z,15Z)/20:4(8Z,11Z,14Z,17Z)) => CL(14:0/18:2(9Z,12Z)/18:3(9Z,12Z,15Z)/20:4(8Z,11Z,14Z,17Z)) + Cytidine monophosphate
PG(14:0/18:2(9Z,12Z)) + CDP-DG(18:3(9Z,12Z,15Z)/22:0) => CL(14:0/18:2(9Z,12Z)/18:3(9Z,12Z,15Z)/22:0) + Cytidine monophosphate
PG(14:0/18:2(9Z,12Z)) + CDP-DG(18:3(9Z,12Z,15Z)/22:1(13Z)) => CL(14:0/18:2(9Z,12Z)/18:3(9Z,12Z,15Z)/22:1(13Z)) + Cytidine monophosphate
PG(14:0/18:2(9Z,12Z)) + CDP-DG(20:0/20:0) => CL(14:0/18:2(9Z,12Z)/20:0/20:0) + Cytidine monophosphate
PG(14:0/18:2(9Z,12Z)) + CDP-DG(20:0/20:1(11Z)) => CL(14:0/18:2(9Z,12Z)/20:0/20:1(11Z)) + Cytidine monophosphate
PG(14:0/18:2(9Z,12Z)) + CDP-DG(20:0/20:4(5Z,8Z,11Z,14Z)) => CL(14:0/18:2(9Z,12Z)/20:0/20:4(5Z,8Z,11Z,14Z)) + Cytidine monophosphate
PG(14:0/18:2(9Z,12Z)) + CDP-DG(20:0/20:4(8Z,11Z,14Z,17Z)) => CL(14:0/18:2(9Z,12Z)/20:0/20:4(8Z,11Z,14Z,17Z)) + Cytidine monophosphate
PG(14:0/18:2(9Z,12Z)) + CDP-DG(20:0/22:0) => CL(14:0/18:2(9Z,12Z)/20:0/22:0) + Cytidine monophosphate
PG(14:0/18:2(9Z,12Z)) + CDP-DG(20:0/22:1(13Z)) => CL(14:0/18:2(9Z,12Z)/20:0/22:1(13Z)) + Cytidine monophosphate
PG(14:0/18:2(9Z,12Z)) + CDP-DG(20:1(11Z)/20:1(11Z)) => CL(14:0/18:2(9Z,12Z)/20:1(11Z)/20:1(11Z)) + Cytidine monophosphate
PG(14:0/18:2(9Z,12Z)) + CDP-DG(20:1(11Z)/20:4(5Z,8Z,11Z,14Z)) => CL(14:0/18:2(9Z,12Z)/20:1(11Z)/20:4(5Z,8Z,11Z,14Z)) + Cytidine monophosphate
PG(14:0/18:2(9Z,12Z)) + CDP-DG(20:1(11Z)/20:4(8Z,11Z,14Z,17Z)) => CL(14:0/18:2(9Z,12Z)/20:1(11Z)/20:4(8Z,11Z,14Z,17Z)) + Cytidine monophosphate
PG(14:0/18:2(9Z,12Z)) + CDP-DG(20:1(11Z)/22:0) => CL(14:0/18:2(9Z,12Z)/20:1(11Z)/22:0) + Cytidine monophosphate
PG(14:0/18:2(9Z,12Z)) + CDP-DG(20:1(11Z)/22:1(13Z)) => CL(14:0/18:2(9Z,12Z)/20:1(11Z)/22:1(13Z)) + Cytidine monophosphate
PG(14:0/18:2(9Z,12Z)) + CDP-DG(20:4(5Z,8Z,11Z,14Z)/20:4(5Z,8Z,11Z,14Z)) => CL(14:0/18:2(9Z,12Z)/20:4(5Z,8Z,11Z,14Z)/20:4(5Z,8Z,11Z,14Z)) + Cytidine monophosphate
PG(14:0/18:2(9Z,12Z)) + CDP-DG(20:4(5Z,8Z,11Z,14Z)/20:4(8Z,11Z,14Z,17Z)) => CL(14:0/18:2(9Z,12Z)/20:4(5Z,8Z,11Z,14Z)/20:4(8Z,11Z,14Z,17Z)) + Cytidine monophosphate
PG(14:0/18:2(9Z,12Z)) + CDP-DG(20:4(5Z,8Z,11Z,14Z)/22:0) => CL(14:0/18:2(9Z,12Z)/20:4(5Z,8Z,11Z,14Z)/22:0) + Cytidine monophosphate
PG(14:0/18:2(9Z,12Z)) + CDP-DG(20:4(5Z,8Z,11Z,14Z)/22:1(13Z)) => CL(14:0/18:2(9Z,12Z)/20:4(5Z,8Z,11Z,14Z)/22:1(13Z)) + Cytidine monophosphate
PG(14:0/18:2(9Z,12Z)) + CDP-DG(20:4(8Z,11Z,14Z,17Z)/20:4(8Z,11Z,14Z,17Z)) => CL(14:0/18:2(9Z,12Z)/20:4(8Z,11Z,14Z,17Z)/20:4(8Z,11Z,14Z,17Z)) + Cytidine monophosphate
PG(14:0/18:2(9Z,12Z)) + CDP-DG(20:4(8Z,11Z,14Z,17Z)/22:0) => CL(14:0/18:2(9Z,12Z)/20:4(8Z,11Z,14Z,17Z)/22:0) + Cytidine monophosphate
PG(14:0/18:2(9Z,12Z)) + CDP-DG(20:4(8Z,11Z,14Z,17Z)/22:1(13Z)) => CL(14:0/18:2(9Z,12Z)/20:4(8Z,11Z,14Z,17Z)/22:1(13Z)) + Cytidine monophosphate
PG(14:0/18:2(9Z,12Z)) + CDP-DG(22:0/22:0) => CL(14:0/18:2(9Z,12Z)/22:0/22:0) + Cytidine monophosphate
PG(14:0/18:2(9Z,12Z)) + CDP-DG(22:0/22:1(13Z)) => CL(14:0/18:2(9Z,12Z)/22:0/22:1(13Z)) + Cytidine monophosphate
PG(14:0/18:2(9Z,12Z)) + CDP-DG(22:1(13Z)/22:1(13Z)) => CL(14:0/18:2(9Z,12Z)/22:1(13Z)/22:1(13Z)) + Cytidine monophosphate
PG(14:0/18:3(9Z,12Z,15Z)) + CDP-DG(18:3(9Z,12Z,15Z)/18:3(9Z,12Z,15Z)) => CL(14:0/18:3(9Z,12Z,15Z)/18:3(9Z,12Z,15Z)/18:3(9Z,12Z,15Z)) + Cytidine monophosphate
PG(14:0/18:3(9Z,12Z,15Z)) + CDP-DG(18:3(9Z,12Z,15Z)/20:0) => CL(14:0/18:3(9Z,12Z,15Z)/18:3(9Z,12Z,15Z)/20:0) + Cytidine monophosphate
PG(14:0/18:3(9Z,12Z,15Z)) + CDP-DG(18:3(9Z,12Z,15Z)/20:1(11Z)) => CL(14:0/18:3(9Z,12Z,15Z)/18:3(9Z,12Z,15Z)/20:1(11Z)) + Cytidine monophosphate
PG(14:0/18:3(9Z,12Z,15Z)) + CDP-DG(18:3(9Z,12Z,15Z)/20:4(5Z,8Z,11Z,14Z)) => CL(14:0/18:3(9Z,12Z,15Z)/18:3(9Z,12Z,15Z)/20:4(5Z,8Z,11Z,14Z)) + Cytidine monophosphate
PG(14:0/18:3(9Z,12Z,15Z)) + CDP-DG(18:3(9Z,12Z,15Z)/20:4(8Z,11Z,14Z,17Z)) => CL(14:0/18:3(9Z,12Z,15Z)/18:3(9Z,12Z,15Z)/20:4(8Z,11Z,14Z,17Z)) + Cytidine monophosphate
PG(14:0/18:3(9Z,12Z,15Z)) + CDP-DG(18:3(9Z,12Z,15Z)/22:0) => CL(14:0/18:3(9Z,12Z,15Z)/18:3(9Z,12Z,15Z)/22:0) + Cytidine monophosphate
PG(14:0/18:3(9Z,12Z,15Z)) + CDP-DG(18:3(9Z,12Z,15Z)/22:1(13Z)) => CL(14:0/18:3(9Z,12Z,15Z)/18:3(9Z,12Z,15Z)/22:1(13Z)) + Cytidine monophosphate
PG(14:0/18:3(9Z,12Z,15Z)) + CDP-DG(20:0/20:0) => CL(14:0/18:3(9Z,12Z,15Z)/20:0/20:0) + Cytidine monophosphate
PG(14:0/18:3(9Z,12Z,15Z)) + CDP-DG(20:0/20:1(11Z)) => CL(14:0/18:3(9Z,12Z,15Z)/20:0/20:1(11Z)) + Cytidine monophosphate
PG(14:0/18:3(9Z,12Z,15Z)) + CDP-DG(20:0/20:4(5Z,8Z,11Z,14Z)) => CL(14:0/18:3(9Z,12Z,15Z)/20:0/20:4(5Z,8Z,11Z,14Z)) + Cytidine monophosphate
PG(14:0/18:3(9Z,12Z,15Z)) + CDP-DG(20:0/20:4(8Z,11Z,14Z,17Z)) => CL(14:0/18:3(9Z,12Z,15Z)/20:0/20:4(8Z,11Z,14Z,17Z)) + Cytidine monophosphate
PG(14:0/18:3(9Z,12Z,15Z)) + CDP-DG(20:0/22:0) => CL(14:0/18:3(9Z,12Z,15Z)/20:0/22:0) + Cytidine monophosphate
PG(14:0/18:3(9Z,12Z,15Z)) + CDP-DG(20:0/22:1(13Z)) => CL(14:0/18:3(9Z,12Z,15Z)/20:0/22:1(13Z)) + Cytidine monophosphate
PG(14:0/18:3(9Z,12Z,15Z)) + CDP-DG(20:1(11Z)/20:1(11Z)) => CL(14:0/18:3(9Z,12Z,15Z)/20:1(11Z)/20:1(11Z)) + Cytidine monophosphate
PG(14:0/18:3(9Z,12Z,15Z)) + CDP-DG(20:1(11Z)/20:4(5Z,8Z,11Z,14Z)) => CL(14:0/18:3(9Z,12Z,15Z)/20:1(11Z)/20:4(5Z,8Z,11Z,14Z)) + Cytidine monophosphate
PG(14:0/18:3(9Z,12Z,15Z)) + CDP-DG(20:1(11Z)/20:4(8Z,11Z,14Z,17Z)) => CL(14:0/18:3(9Z,12Z,15Z)/20:1(11Z)/20:4(8Z,11Z,14Z,17Z)) + Cytidine monophosphate
PG(14:0/18:3(9Z,12Z,15Z)) + CDP-DG(20:1(11Z)/22:0) => CL(14:0/18:3(9Z,12Z,15Z)/20:1(11Z)/22:0) + Cytidine monophosphate
PG(14:0/18:3(9Z,12Z,15Z)) + CDP-DG(20:1(11Z)/22:1(13Z)) => CL(14:0/18:3(9Z,12Z,15Z)/20:1(11Z)/22:1(13Z)) + Cytidine monophosphate
PG(14:0/18:3(9Z,12Z,15Z)) + CDP-DG(20:4(5Z,8Z,11Z,14Z)/20:4(5Z,8Z,11Z,14Z)) => CL(14:0/18:3(9Z,12Z,15Z)/20:4(5Z,8Z,11Z,14Z)/20:4(5Z,8Z,11Z,14Z)) + Cytidine monophosphate
PG(14:0/18:3(9Z,12Z,15Z)) + CDP-DG(20:4(5Z,8Z,11Z,14Z)/20:4(8Z,11Z,14Z,17Z)) => CL(14:0/18:3(9Z,12Z,15Z)/20:4(5Z,8Z,11Z,14Z)/20:4(8Z,11Z,14Z,17Z)) + Cytidine monophosphate
PG(14:0/18:3(9Z,12Z,15Z)) + CDP-DG(20:4(5Z,8Z,11Z,14Z)/22:0) => CL(14:0/18:3(9Z,12Z,15Z)/20:4(5Z,8Z,11Z,14Z)/22:0) + Cytidine monophosphate
PG(14:0/18:3(9Z,12Z,15Z)) + CDP-DG(20:4(5Z,8Z,11Z,14Z)/22:1(13Z)) => CL(14:0/18:3(9Z,12Z,15Z)/20:4(5Z,8Z,11Z,14Z)/22:1(13Z)) + Cytidine monophosphate
PG(14:0/18:3(9Z,12Z,15Z)) + CDP-DG(20:4(8Z,11Z,14Z,17Z)/20:4(8Z,11Z,14Z,17Z)) => CL(14:0/18:3(9Z,12Z,15Z)/20:4(8Z,11Z,14Z,17Z)/20:4(8Z,11Z,14Z,17Z)) + Cytidine monophosphate
PG(14:0/18:3(9Z,12Z,15Z)) + CDP-DG(20:4(8Z,11Z,14Z,17Z)/22:0) => CL(14:0/18:3(9Z,12Z,15Z)/20:4(8Z,11Z,14Z,17Z)/22:0) + Cytidine monophosphate
PG(14:0/18:3(9Z,12Z,15Z)) + CDP-DG(20:4(8Z,11Z,14Z,17Z)/22:1(13Z)) => CL(14:0/18:3(9Z,12Z,15Z)/20:4(8Z,11Z,14Z,17Z)/22:1(13Z)) + Cytidine monophosphate
PG(14:0/18:3(9Z,12Z,15Z)) + CDP-DG(22:0/22:0) => CL(14:0/18:3(9Z,12Z,15Z)/22:0/22:0) + Cytidine monophosphate
PG(14:0/18:3(9Z,12Z,15Z)) + CDP-DG(22:0/22:1(13Z)) => CL(14:0/18:3(9Z,12Z,15Z)/22:0/22:1(13Z)) + Cytidine monophosphate
PG(14:0/18:3(9Z,12Z,15Z)) + CDP-DG(22:1(13Z)/22:1(13Z)) => CL(14:0/18:3(9Z,12Z,15Z)/22:1(13Z)/22:1(13Z)) + Cytidine monophosphate
PG(14:0/20:0) + CDP-DG(20:0/20:0) => CL(14:0/20:0/20:0/20:0) + Cytidine monophosphate
PG(14:0/20:0) + CDP-DG(20:0/20:1(11Z)) => CL(14:0/20:0/20:0/20:1(11Z)) + Cytidine monophosphate
PG(14:0/20:0) + CDP-DG(20:0/20:4(5Z,8Z,11Z,14Z)) => CL(14:0/20:0/20:0/20:4(5Z,8Z,11Z,14Z)) + Cytidine monophosphate
PG(14:0/20:0) + CDP-DG(20:0/20:4(8Z,11Z,14Z,17Z)) => CL(14:0/20:0/20:0/20:4(8Z,11Z,14Z,17Z)) + Cytidine monophosphate
PG(14:0/20:0) + CDP-DG(20:0/22:0) => CL(14:0/20:0/20:0/22:0) + Cytidine monophosphate
PG(14:0/20:0) + CDP-DG(20:0/22:1(13Z)) => CL(14:0/20:0/20:0/22:1(13Z)) + Cytidine monophosphate
PG(14:0/20:0) + CDP-DG(20:1(11Z)/20:1(11Z)) => CL(14:0/20:0/20:1(11Z)/20:1(11Z)) + Cytidine monophosphate
PG(14:0/20:0) + CDP-DG(20:1(11Z)/20:4(5Z,8Z,11Z,14Z)) => CL(14:0/20:0/20:1(11Z)/20:4(5Z,8Z,11Z,14Z)) + Cytidine monophosphate
PG(14:0/20:0) + CDP-DG(20:1(11Z)/20:4(8Z,11Z,14Z,17Z)) => CL(14:0/20:0/20:1(11Z)/20:4(8Z,11Z,14Z,17Z)) + Cytidine monophosphate
PG(14:0/20:0) + CDP-DG(20:1(11Z)/22:0) => CL(14:0/20:0/20:1(11Z)/22:0) + Cytidine monophosphate
PG(14:0/20:0) + CDP-DG(20:1(11Z)/22:1(13Z)) => CL(14:0/20:0/20:1(11Z)/22:1(13Z)) + Cytidine monophosphate
PG(14:0/20:0) + CDP-DG(20:4(5Z,8Z,11Z,14Z)/20:4(5Z,8Z,11Z,14Z)) => CL(14:0/20:0/20:4(5Z,8Z,11Z,14Z)/20:4(5Z,8Z,11Z,14Z)) + Cytidine monophosphate
PG(14:0/20:0) + CDP-DG(20:4(5Z,8Z,11Z,14Z)/20:4(8Z,11Z,14Z,17Z)) => CL(14:0/20:0/20:4(5Z,8Z,11Z,14Z)/20:4(8Z,11Z,14Z,17Z)) + Cytidine monophosphate
PG(14:0/20:0) + CDP-DG(20:4(5Z,8Z,11Z,14Z)/22:0) => CL(14:0/20:0/20:4(5Z,8Z,11Z,14Z)/22:0) + Cytidine monophosphate
PG(14:0/20:0) + CDP-DG(20:4(5Z,8Z,11Z,14Z)/22:1(13Z)) => CL(14:0/20:0/20:4(5Z,8Z,11Z,14Z)/22:1(13Z)) + Cytidine monophosphate
PG(14:0/20:0) + CDP-DG(20:4(8Z,11Z,14Z,17Z)/20:4(8Z,11Z,14Z,17Z)) => CL(14:0/20:0/20:4(8Z,11Z,14Z,17Z)/20:4(8Z,11Z,14Z,17Z)) + Cytidine monophosphate
PG(14:0/20:0) + CDP-DG(20:4(8Z,11Z,14Z,17Z)/22:0) => CL(14:0/20:0/20:4(8Z,11Z,14Z,17Z)/22:0) + Cytidine monophosphate
PG(14:0/20:0) + CDP-DG(20:4(8Z,11Z,14Z,17Z)/22:1(13Z)) => CL(14:0/20:0/20:4(8Z,11Z,14Z,17Z)/22:1(13Z)) + Cytidine monophosphate
PG(14:0/20:0) + CDP-DG(22:0/22:0) => CL(14:0/20:0/22:0/22:0) + Cytidine monophosphate
PG(14:0/20:0) + CDP-DG(22:0/22:1(13Z)) => CL(14:0/20:0/22:0/22:1(13Z)) + Cytidine monophosphate
PG(14:0/20:0) + CDP-DG(22:1(13Z)/22:1(13Z)) => CL(14:0/20:0/22:1(13Z)/22:1(13Z)) + Cytidine monophosphate
PG(14:0/20:1(11Z)) + CDP-DG(20:1(11Z)/20:1(11Z)) => CL(14:0/20:1(11Z)/20:1(11Z)/20:1(11Z)) + Cytidine monophosphate
PG(14:0/20:1(11Z)) + CDP-DG(20:1(11Z)/20:4(5Z,8Z,11Z,14Z)) => CL(14:0/20:1(11Z)/20:1(11Z)/20:4(5Z,8Z,11Z,14Z)) + Cytidine monophosphate
PG(14:0/20:1(11Z)) + CDP-DG(20:1(11Z)/20:4(8Z,11Z,14Z,17Z)) => CL(14:0/20:1(11Z)/20:1(11Z)/20:4(8Z,11Z,14Z,17Z)) + Cytidine monophosphate
PG(14:0/20:1(11Z)) + CDP-DG(20:1(11Z)/22:0) => CL(14:0/20:1(11Z)/20:1(11Z)/22:0) + Cytidine monophosphate
PG(14:0/20:1(11Z)) + CDP-DG(20:1(11Z)/22:1(13Z)) => CL(14:0/20:1(11Z)/20:1(11Z)/22:1(13Z)) + Cytidine monophosphate
PG(14:0/20:1(11Z)) + CDP-DG(20:4(5Z,8Z,11Z,14Z)/20:4(5Z,8Z,11Z,14Z)) => CL(14:0/20:1(11Z)/20:4(5Z,8Z,11Z,14Z)/20:4(5Z,8Z,11Z,14Z)) + Cytidine monophosphate
PG(14:0/20:1(11Z)) + CDP-DG(20:4(5Z,8Z,11Z,14Z)/20:4(8Z,11Z,14Z,17Z)) => CL(14:0/20:1(11Z)/20:4(5Z,8Z,11Z,14Z)/20:4(8Z,11Z,14Z,17Z)) + Cytidine monophosphate
PG(14:0/20:1(11Z)) + CDP-DG(20:4(5Z,8Z,11Z,14Z)/22:0) => CL(14:0/20:1(11Z)/20:4(5Z,8Z,11Z,14Z)/22:0) + Cytidine monophosphate
PG(14:0/20:1(11Z)) + CDP-DG(20:4(5Z,8Z,11Z,14Z)/22:1(13Z)) => CL(14:0/20:1(11Z)/20:4(5Z,8Z,11Z,14Z)/22:1(13Z)) + Cytidine monophosphate
PG(14:0/20:1(11Z)) + CDP-DG(20:4(8Z,11Z,14Z,17Z)/20:4(8Z,11Z,14Z,17Z)) => CL(14:0/20:1(11Z)/20:4(8Z,11Z,14Z,17Z)/20:4(8Z,11Z,14Z,17Z)) + Cytidine monophosphate
PG(14:0/20:1(11Z)) + CDP-DG(20:4(8Z,11Z,14Z,17Z)/22:0) => CL(14:0/20:1(11Z)/20:4(8Z,11Z,14Z,17Z)/22:0) + Cytidine monophosphate
PG(14:0/20:1(11Z)) + CDP-DG(20:4(8Z,11Z,14Z,17Z)/22:1(13Z)) => CL(14:0/20:1(11Z)/20:4(8Z,11Z,14Z,17Z)/22:1(13Z)) + Cytidine monophosphate
PG(14:0/20:1(11Z)) + CDP-DG(22:0/22:0) => CL(14:0/20:1(11Z)/22:0/22:0) + Cytidine monophosphate
PG(14:0/20:1(11Z)) + CDP-DG(22:0/22:1(13Z)) => CL(14:0/20:1(11Z)/22:0/22:1(13Z)) + Cytidine monophosphate
PG(14:0/20:1(11Z)) + CDP-DG(22:1(13Z)/22:1(13Z)) => CL(14:0/20:1(11Z)/22:1(13Z)/22:1(13Z)) + Cytidine monophosphate
PG(14:0/20:4(5Z,8Z,11Z,14Z)) + CDP-DG(20:4(5Z,8Z,11Z,14Z)/20:4(5Z,8Z,11Z,14Z)) => CL(14:0/20:4(5Z,8Z,11Z,14Z)/20:4(5Z,8Z,11Z,14Z)/20:4(5Z,8Z,11Z,14Z)) + Cytidine monophosphate
PG(14:0/20:4(5Z,8Z,11Z,14Z)) + CDP-DG(20:4(5Z,8Z,11Z,14Z)/20:4(8Z,11Z,14Z,17Z)) => CL(14:0/20:4(5Z,8Z,11Z,14Z)/20:4(5Z,8Z,11Z,14Z)/20:4(8Z,11Z,14Z,17Z)) + Cytidine monophosphate
PG(14:0/20:4(5Z,8Z,11Z,14Z)) + CDP-DG(20:4(5Z,8Z,11Z,14Z)/22:0) => CL(14:0/20:4(5Z,8Z,11Z,14Z)/20:4(5Z,8Z,11Z,14Z)/22:0) + Cytidine monophosphate
PG(14:0/20:4(5Z,8Z,11Z,14Z)) + CDP-DG(20:4(5Z,8Z,11Z,14Z)/22:1(13Z)) => CL(14:0/20:4(5Z,8Z,11Z,14Z)/20:4(5Z,8Z,11Z,14Z)/22:1(13Z)) + Cytidine monophosphate
PG(14:0/20:4(5Z,8Z,11Z,14Z)) + CDP-DG(20:4(8Z,11Z,14Z,17Z)/20:4(8Z,11Z,14Z,17Z)) => CL(14:0/20:4(5Z,8Z,11Z,14Z)/20:4(8Z,11Z,14Z,17Z)/20:4(8Z,11Z,14Z,17Z)) + Cytidine monophosphate
PG(14:0/20:4(5Z,8Z,11Z,14Z)) + CDP-DG(20:4(8Z,11Z,14Z,17Z)/22:0) => CL(14:0/20:4(5Z,8Z,11Z,14Z)/20:4(8Z,11Z,14Z,17Z)/22:0) + Cytidine monophosphate
PG(14:0/20:4(5Z,8Z,11Z,14Z)) + CDP-DG(20:4(8Z,11Z,14Z,17Z)/22:1(13Z)) => CL(14:0/20:4(5Z,8Z,11Z,14Z)/20:4(8Z,11Z,14Z,17Z)/22:1(13Z)) + Cytidine monophosphate
PG(14:0/20:4(5Z,8Z,11Z,14Z)) + CDP-DG(22:0/22:0) => CL(14:0/20:4(5Z,8Z,11Z,14Z)/22:0/22:0) + Cytidine monophosphate
PG(14:0/20:4(5Z,8Z,11Z,14Z)) + CDP-DG(22:0/22:1(13Z)) => CL(14:0/20:4(5Z,8Z,11Z,14Z)/22:0/22:1(13Z)) + Cytidine monophosphate
PG(14:0/20:4(5Z,8Z,11Z,14Z)) + CDP-DG(22:1(13Z)/22:1(13Z)) => CL(14:0/20:4(5Z,8Z,11Z,14Z)/22:1(13Z)/22:1(13Z)) + Cytidine monophosphate
PG(14:0/20:4(8Z,11Z,14Z,17Z)) + CDP-DG(20:4(8Z,11Z,14Z,17Z)/20:4(8Z,11Z,14Z,17Z)) => CL(14:0/20:4(8Z,11Z,14Z,17Z)/20:4(8Z,11Z,14Z,17Z)/20:4(8Z,11Z,14Z,17Z)) + Cytidine monophosphate
PG(14:0/20:4(8Z,11Z,14Z,17Z)) + CDP-DG(20:4(8Z,11Z,14Z,17Z)/22:0) => CL(14:0/20:4(8Z,11Z,14Z,17Z)/20:4(8Z,11Z,14Z,17Z)/22:0) + Cytidine monophosphate
PG(14:0/20:4(8Z,11Z,14Z,17Z)) + CDP-DG(20:4(8Z,11Z,14Z,17Z)/22:1(13Z)) => CL(14:0/20:4(8Z,11Z,14Z,17Z)/20:4(8Z,11Z,14Z,17Z)/22:1(13Z)) + Cytidine monophosphate
PG(14:0/20:4(8Z,11Z,14Z,17Z)) + CDP-DG(22:0/22:0) => CL(14:0/20:4(8Z,11Z,14Z,17Z)/22:0/22:0) + Cytidine monophosphate
PG(14:0/20:4(8Z,11Z,14Z,17Z)) + CDP-DG(22:0/22:1(13Z)) => CL(14:0/20:4(8Z,11Z,14Z,17Z)/22:0/22:1(13Z)) + Cytidine monophosphate
PG(14:0/20:4(8Z,11Z,14Z,17Z)) + CDP-DG(22:1(13Z)/22:1(13Z)) => CL(14:0/20:4(8Z,11Z,14Z,17Z)/22:1(13Z)/22:1(13Z)) + Cytidine monophosphate
PG(14:0/22:0) + CDP-DG(22:0/22:0) => CL(14:0/22:0/22:0/22:0) + Cytidine monophosphate
PG(14:0/22:0) + CDP-DG(22:0/22:1(13Z)) => CL(14:0/22:0/22:0/22:1(13Z)) + Cytidine monophosphate
PG(14:0/22:0) + CDP-DG(22:1(13Z)/22:1(13Z)) => CL(14:0/22:0/22:1(13Z)/22:1(13Z)) + Cytidine monophosphate
PG(14:0/22:1(13Z)) + CDP-DG(22:1(13Z)/22:1(13Z)) => CL(14:0/22:1(13Z)/22:1(13Z)/22:1(13Z)) + Cytidine monophosphate
PG(14:1(9Z)/14:1(9Z)) + CDP-DG(14:1(9Z)/14:1(9Z)) => CL(14:1(9Z)/14:1(9Z)/14:1(9Z)/14:1(9Z)) + Cytidine monophosphate
PG(14:1(9Z)/14:1(9Z)) + CDP-DG(14:1(9Z)/15:0) => CL(14:1(9Z)/14:1(9Z)/14:1(9Z)/15:0) + Cytidine monophosphate
PG(14:1(9Z)/14:1(9Z)) + CDP-DG(14:1(9Z)/16:0) => CL(14:1(9Z)/14:1(9Z)/14:1(9Z)/16:0) + Cytidine monophosphate
PG(14:1(9Z)/14:1(9Z)) + CDP-DG(14:1(9Z)/16:1(9Z)) => CL(14:1(9Z)/14:1(9Z)/14:1(9Z)/16:1(9Z)) + Cytidine monophosphate
PG(14:1(9Z)/14:1(9Z)) + CDP-DG(14:1(9Z)/18:0) => CL(14:1(9Z)/14:1(9Z)/14:1(9Z)/18:0) + Cytidine monophosphate
PG(14:1(9Z)/14:1(9Z)) + CDP-DG(14:1(9Z)/18:1(9Z)) => CL(14:1(9Z)/14:1(9Z)/14:1(9Z)/18:1(9Z)) + Cytidine monophosphate
PG(14:1(9Z)/14:1(9Z)) + CDP-DG(14:1(9Z)/18:1(11Z)) => CL(14:1(9Z)/14:1(9Z)/14:1(9Z)/18:1(11Z)) + Cytidine monophosphate
PG(14:1(9Z)/14:1(9Z)) + CDP-DG(14:1(9Z)/18:2(9Z,12Z)) => CL(14:1(9Z)/14:1(9Z)/14:1(9Z)/18:2(9Z,12Z)) + Cytidine monophosphate
PG(14:1(9Z)/14:1(9Z)) + CDP-DG(14:1(9Z)/18:3(9Z,12Z,15Z)) => CL(14:1(9Z)/14:1(9Z)/14:1(9Z)/18:3(9Z,12Z,15Z)) + Cytidine monophosphate
PG(14:1(9Z)/14:1(9Z)) + CDP-DG(14:1(9Z)/20:0) => CL(14:1(9Z)/14:1(9Z)/14:1(9Z)/20:0) + Cytidine monophosphate
PG(14:1(9Z)/14:1(9Z)) + CDP-DG(14:1(9Z)/20:1(11Z)) => CL(14:1(9Z)/14:1(9Z)/14:1(9Z)/20:1(11Z)) + Cytidine monophosphate
PG(14:1(9Z)/14:1(9Z)) + CDP-DG(14:1(9Z)/20:4(5Z,8Z,11Z,14Z)) => CL(14:1(9Z)/14:1(9Z)/14:1(9Z)/20:4(5Z,8Z,11Z,14Z)) + Cytidine monophosphate
PG(14:1(9Z)/14:1(9Z)) + CDP-DG(14:1(9Z)/20:4(8Z,11Z,14Z,17Z)) => CL(14:1(9Z)/14:1(9Z)/14:1(9Z)/20:4(8Z,11Z,14Z,17Z)) + Cytidine monophosphate
PG(14:1(9Z)/14:1(9Z)) + CDP-DG(14:1(9Z)/22:0) => CL(14:1(9Z)/14:1(9Z)/14:1(9Z)/22:0) + Cytidine monophosphate
PG(14:1(9Z)/14:1(9Z)) + CDP-DG(14:1(9Z)/22:1(13Z)) => CL(14:1(9Z)/14:1(9Z)/14:1(9Z)/22:1(13Z)) + Cytidine monophosphate
PG(14:1(9Z)/14:1(9Z)) + CDP-DG(15:0/15:0) => CL(14:1(9Z)/14:1(9Z)/15:0/15:0) + Cytidine monophosphate
PG(14:1(9Z)/14:1(9Z)) + CDP-DG(15:0/16:0) => CL(14:1(9Z)/14:1(9Z)/15:0/16:0) + Cytidine monophosphate
PG(14:1(9Z)/14:1(9Z)) + CDP-DG(15:0/16:1(9Z)) => CL(14:1(9Z)/14:1(9Z)/15:0/16:1(9Z)) + Cytidine monophosphate
PG(14:1(9Z)/14:1(9Z)) + CDP-DG(15:0/18:0) => CL(14:1(9Z)/14:1(9Z)/15:0/18:0) + Cytidine monophosphate
PG(14:1(9Z)/14:1(9Z)) + CDP-DG(15:0/18:1(9Z)) => CL(14:1(9Z)/14:1(9Z)/15:0/18:1(9Z)) + Cytidine monophosphate
PG(14:1(9Z)/14:1(9Z)) + CDP-DG(15:0/18:1(11Z)) => CL(14:1(9Z)/14:1(9Z)/15:0/18:1(11Z)) + Cytidine monophosphate
PG(14:1(9Z)/14:1(9Z)) + CDP-DG(15:0/18:2(9Z,12Z)) => CL(14:1(9Z)/14:1(9Z)/15:0/18:2(9Z,12Z)) + Cytidine monophosphate
PG(14:1(9Z)/14:1(9Z)) + CDP-DG(15:0/18:3(9Z,12Z,15Z)) => CL(14:1(9Z)/14:1(9Z)/15:0/18:3(9Z,12Z,15Z)) + Cytidine monophosphate
PG(14:1(9Z)/14:1(9Z)) + CDP-DG(15:0/20:0) => CL(14:1(9Z)/14:1(9Z)/15:0/20:0) + Cytidine monophosphate
PG(14:1(9Z)/14:1(9Z)) + CDP-DG(15:0/20:1(11Z)) => CL(14:1(9Z)/14:1(9Z)/15:0/20:1(11Z)) + Cytidine monophosphate

Enzyme or complex: Cardiolipin synthase (Probable cardiolipin synthase (CMP-forming), CLS, UniProt Q9VBN4) (part 4 of 20)